De Novo Triacylglycerol Biosynthesis TG(14:0/18:1(9Z)/14:0) (SMP0016464, PW017339)

Organism: Homo sapiens
Category: Metabolite Pathway / Metabolic

Summary
A triglyceride (TG, triacylglycerol, TAG, or triacylglyceride) is an ester derived from glycerol and three fatty acids. Triglycerides are the main constituents of body fat in humans and other animals, as well as vegetable fat. They are also present in the blood to enable the bidirectional transference of adipose fat and blood glucose from the liver, and are a major component of human skin oils. (Wikipedia) De novo biosynthesis of triglycerides is also known as the phosphatidic acid pathway, and it is mainly associated with the liver and adipose tissue. All membrane-localized enzymes are coloured dark green in the image. First, dihydroxyacetone phosphate (or glycerone phosphate) from glycolysis is used by the cytosolic enzyme glycerol-3-phosphate dehydrogenase [NAD(+)] to synthesize sn-glycerol 3-phosphate. Second, the mitochondrial outer membrane enzyme glycerol-3-phosphate acyltransferase esterifies an acyl-group to the sn-1 position of sn-glycerol 3-phosphate to form 1-acyl-sn-glycerol 3-phosphate (lysophosphatidic acid or LPA). The next three steps are localized to the endoplasmic reticulum membrane. The enzyme 1-acyl-sn-glycerol-3-phosphate acyltransferase converts LPA into phosphatidic acid (1,2-diacyl-sn-glycerol 3-phosphate) by esterifying an acyl-group to the sn-2 position of the glycerol backbone. Next, magnesium-dependent phosphatidate phosphatase catalyzes the conversion of phosphatidic acid into diacylglycerol. Last, the enzyme diacylglycerol O-acyltransferase synthesizes triacylglycerol from diacylglycerol and a fatty acyl-CoA.

Proteins
Glycerol-3-phosphate acyltransferase 1, mitochondrial (GPAM, Q9HCL2); Glycerol-3-phosphate dehydrogenase [NAD(+)], cytoplasmic (GPD1, P21695); 1-acyl-sn-glycerol-3-phosphate acyltransferase alpha (AGPAT1, Q99943); Diacylglycerol O-acyltransferase 1 (DGAT1, O75907); Phosphatidate phosphatase LPIN1 (LPIN1, Q14693)

Metabolites
Coenzyme A; DG(14:0/18:1(9Z)/0:0); Dihydroxyacetone phosphate; Glycerol 3-phosphate; Hydrogen Ion; LPA(14:0/0:0); NAD; NADH; Oleoyl-CoA; PA(14:0/18:1(9Z)); Phosphate; TG(14:0/18:1(9Z)/14:0); Tetradecanoyl-CoA; Water

Reactions and transport
1. NADH + Dihydroxyacetone phosphate + Hydrogen Ion => NAD + Glycerol 3-phosphate; enzyme: Glycerol-3-phosphate dehydrogenase [NAD(+)], cytoplasmic (GPD1)
2. Tetradecanoyl-CoA + Glycerol 3-phosphate => Coenzyme A + LPA(14:0/0:0); enzyme: Glycerol-3-phosphate acyltransferase 1, mitochondrial (GPAM)
3. Oleoyl-CoA + LPA(14:0/0:0) => Coenzyme A + PA(14:0/18:1(9Z)); enzyme: 1-acyl-sn-glycerol-3-phosphate acyltransferase alpha (AGPAT1)
4. Water + PA(14:0/18:1(9Z)) => DG(14:0/18:1(9Z)/0:0) + Phosphate; enzyme: Phosphatidate phosphatase LPIN1 (LPIN1)
5. DG(14:0/18:1(9Z)/0:0) + Tetradecanoyl-CoA => Coenzyme A + TG(14:0/18:1(9Z)/14:0); enzyme: Diacylglycerol O-acyltransferase 1 (DGAT1)

Linked pathways
Glycolysis via Dihydroxyacetone phosphate

References
PMID 18238778, PMID 21873652, PMID 16214399, PMID 8944226, PMID 24549054, PMID 7772607, PMID 14702039, PMID 17974005